One subsystem of AGORA 1.03 Lactobacillus paracasei subsp. paracasei 8700:2, a genome-scale metabolic model of Lactobacillus paracasei subsp. paracasei 8700:2: 11 reactions and 7 genes.

reaction | equation | compartment | EC | gene rule | PMID
NAD Kinase | ATP + Nicotinamide adenine dinucleotide → ADP + proton + Nicotinamide adenine dinucleotide phosphate | cytosol | 2.7.1.23 | 537973.8.peg.596 | -
NAD kinase (dTTP) | dTTP + Nicotinamide adenine dinucleotide → dTDP + proton + Nicotinamide adenine dinucleotide phosphate | cytosol | 2.7.1.23 | 537973.8.peg.596 | -
Purine-Nucleoside Phosphorylase | hydrogenphosphate + N-Ribosylnicotinamide ⇌ proton + Nicotinamide + alpha-D-Ribose 1-phosphate | cytosol | 2.4.2, 2.4.2.1 | 537973.8.peg.2317 | -
nicotinamidase | Water + Nicotinamide → Nicotinate + Ammonium | cytosol | 3.5.1.19 | 537973.8.peg.1609 | -
NAPRTase | proton + Nicotinate + 5-Phospho-alpha-D-ribose 1-diphosphate → Nicotinate D-ribonucleotide + Diphosphate | cytosol | 2.4.2.11 | 537973.8.peg.1608 or 537973.8.peg.833 | -
Nicotinate-Nucleotide Adenylyltransferase | ATP + proton + Nicotinate D-ribonucleotide → Deamino-NAD+ + Diphosphate | cytosol | 2.7.7.1, 2.7.7.18 | 537973.8.peg.719 | -
NAD synthase (nh3) | ATP + Deamino-NAD+ + Ammonium → AMP + proton + Nicotinamide adenine dinucleotide + Diphosphate | cytosol | 6.3.1.5, 6.3.5.1 | 537973.8.peg.831 | -
NAD Synthase (Glutamine-Hydrolysing) | ATP + Deamino-NAD+ + L-glutamine + Water → AMP + L-glutamate(1-) + proton + Nicotinamide adenine dinucleotide + Diphosphate | cytosol | 6.3.5.1 | - | -
nucleotide phosphatase | proton + Nicotinate + alpha-D-Ribose 1-phosphate ⇌ Nicotinate D-ribonucleoside + hydrogenphosphate | cytosol | 2.4.2.1 | 537973.8.peg.2317 | -
quinolinate synthase | Dihydroxyacetone phosphate + Iminoaspartate → 2 Water + hydrogenphosphate + quinolinate(2-) | cytosol | 2.5.1.72 | - | -
Nicotinate-Nucleotide Diphosphorylase (Carboxylating) | 2 proton + 5-Phospho-alpha-D-ribose 1-diphosphate + quinolinate(2-) → carbon dioxide + Nicotinate D-ribonucleotide + Diphosphate | cytosol | 2.4.2.19 | - | -

Genes: 537973.8.peg.596, 537973.8.peg.831, 537973.8.peg.1608, 537973.8.peg.833, 537973.8.peg.1609, 537973.8.peg.719, 537973.8.peg.2317

Subsystem: NAD metabolism